De Novo Triacylglycerol Biosynthesis TG(14:1(9Z)/20:4(8Z,11Z,14Z,17Z)/22:5(4Z,7Z,10Z,13Z,16Z)) (SMP0064684, PW065694)

Organism: Mus musculus
Category: Metabolite Pathway / Metabolic
Propagated by homology from SMP0021113

Summary
A triglyceride (TG, triacylglycerol, TAG, or triacylglyceride) is an ester derived from glycerol and three fatty acids. Triglycerides are the main constituents of body fat in humans and other animals, as well as vegetable fat. They are also present in the blood to enable the bidirectional transference of adipose fat and blood glucose from the liver, and are a major component of human skin oils (Wikipedia). De novo biosynthesis of triglycerides is also known as the phosphatidic acid pathway, and it is mainly associated with the liver and adipose tissue. All membrane-localized enzymes are coloured dark green in the image. First, dihydroxyacetone phosphate (or glycerone phosphate) from glycolysis is used by the cytosolic enzyme glycerol-3-phosphate dehydrogenase [NAD(+)] to synthesize sn-glycerol 3-phosphate. Second, the mitochondrial outer membrane enzyme glycerol-3-phosphate acyltransferase esterifies an acyl-group to the sn-1 position of sn-glycerol 3-phosphate to form 1-acyl-sn-glycerol 3-phosphate (lysophosphatidic acid or LPA). The next three steps are localized to the endoplasmic reticulum membrane. The enzyme 1-acyl-sn-glycerol-3-phosphate acyltransferase converts LPA into phosphatidic acid (1,2-diacyl-sn-glycerol 3-phosphate) by esterifying an acyl-group to the sn-2 position of the glycerol backbone. Next, magnesium-dependent phosphatidate phosphatase catalyzes the conversion of phosphatidic acid into diacylglycerol. Last, the enzyme diacylglycerol O-acyltransferase synthesizes triacylglycerol from diacylglycerol and a fatty acyl-CoA.

Proteins
Diacylglycerol O-acyltransferase 1 (Dgat1, Q9Z2A7); Glycerol-3-phosphate acyltransferase 1, mitochondrial (Gpam, Q61586); Phosphatidate phosphatase LPIN1 (Lpin1, Q91ZP3); 1-acyl-sn-glycerol-3-phosphate acyltransferase beta (Agpat2, Q8K3K7); Glycerol-3-phosphate dehydrogenase [NAD(+)], cytoplasmic (Gpd1, P13707)

Metabolites
Coenzyme A; DG(14:1(9Z)/20:4(8Z,11Z,14Z,17Z)/0:0); Dihydroxyacetone phosphate; Eicosatetraenoyl-CoA; Glycerol 3-phosphate; Hydrogen Ion; LPA(14:1(9Z)/0:0); Myristoleoyl-CoA; NAD; NADH; Osbondoyl-CoA; PA(14:1(9Z)/20:4(8Z,11Z,14Z,17Z)); Phosphate; TG(14:1(9Z)/20:4(8Z,11Z,14Z,17Z)/22:5(4Z,7Z,10Z,13Z,16Z)); Water

Reactions
1. NADH + Dihydroxyacetone phosphate + Hydrogen Ion => NAD + Glycerol 3-phosphate; catalysed by Glycerol-3-phosphate dehydrogenase [NAD(+)], cytoplasmic (Gpd1)
2. Myristoleoyl-CoA + Glycerol 3-phosphate => Coenzyme A + LPA(14:1(9Z)/0:0); catalysed by Glycerol-3-phosphate acyltransferase 1, mitochondrial (Gpam)
3. Transport: LPA(14:1(9Z)/0:0) [Mitochondrial Outer Membrane] => LPA(14:1(9Z)/0:0) [Endoplasmic Reticulum Membrane]
4. LPA(14:1(9Z)/0:0) + Eicosatetraenoyl-CoA => Coenzyme A + PA(14:1(9Z)/20:4(8Z,11Z,14Z,17Z)); catalysed by 1-acyl-sn-glycerol-3-phosphate acyltransferase beta (Agpat2)
5. Water + PA(14:1(9Z)/20:4(8Z,11Z,14Z,17Z)) => DG(14:1(9Z)/20:4(8Z,11Z,14Z,17Z)/0:0) + Phosphate; catalysed by Phosphatidate phosphatase LPIN1 (Lpin1)
6. Osbondoyl-CoA + DG(14:1(9Z)/20:4(8Z,11Z,14Z,17Z)/0:0) => Coenzyme A + TG(14:1(9Z)/20:4(8Z,11Z,14Z,17Z)/22:5(4Z,7Z,10Z,13Z,16Z)); catalysed by Diacylglycerol O-acyltransferase 1 (Dgat1)

Linked pathways
Glycolysis via Dihydroxyacetone phosphate

References
PMID 8944226, PMID 3027100, PMID 3755721, PMID 3015943, PMID 11792863, PMID 11138012, PMID 16141072